One subsystem of workspaceWorkingMsiModel25Aug (franciscozorrilla/Chalmers-iGEM2018), a genome-scale metabolic model of an organism or community that the file does not name: 29 reactions and 1 gene.

reaction | equation | compartment | EC | gene rule | PMID
HMR_2227 | [ACP] + propanoyl-CoA → CoA + propanoyl-[ACP] | system | 2.3.1.85 | FASN | -
HMR_2228 | malonyl-[ACP] + propanoyl-[ACP] → [ACP] + 3-oxopentanoyl-[ACP] + CO2 | system | 2.3.1.85 | FASN | -
HMR_2229 | 3-oxopentanoyl-[ACP] + H+ + NADPH → 3-hydroxypentanoyl-[ACP] + NADP+ | system | 2.3.1.85 | FASN | -
HMR_2230 | 3-hydroxypentanoyl-[ACP] → (2E)-pentenoyl-[ACP] + H2O | system | 2.3.1.85 | FASN | -
HMR_2231 | (2E)-pentenoyl-[ACP] + H+ + NADPH → NADP+ + pentanoyl-[ACP] | system | 2.3.1.85 | FASN | -
HMR_2232 | malonyl-[ACP] + pentanoyl-[ACP] → [ACP] + 3-oxoheptanoyl-[ACP] + CO2 | system | 2.3.1.85 | FASN | -
HMR_2233 | 3-oxoheptanoyl-[ACP] + H+ + NADPH → 3-hydroxyheptanoyl-[ACP] + NADP+ | system | 2.3.1.85 | FASN | -
HMR_2234 | 3-hydroxyheptanoyl-[ACP] → (2E)-heptenoyl-[ACP] + H2O | system | 2.3.1.85 | FASN | -
HMR_2235 | (2E)-heptenoyl-[ACP] + H+ + NADPH → heptanoyl-[ACP] + NADP+ | system | 2.3.1.85 | FASN | -
HMR_2236 | heptanoyl-[ACP] + malonyl-[ACP] → [ACP] + 3-oxononanoyl-[ACP] + CO2 | system | 2.3.1.85 | FASN | -
HMR_2237 | 3-oxononanoyl-[ACP] + H+ + NADPH → 3-hydroxynonanoyl-[ACP] + NADP+ | system | 2.3.1.85 | FASN | -
HMR_2238 | 3-hydroxynonanoyl-[ACP] → (2E)-nonenoyl-[ACP] + H2O | system | 2.3.1.85 | FASN | -
HMR_2239 | (2E)-nonenoyl-[ACP] + H+ + NADPH → NADP+ + nonanoyl-[ACP] | system | 2.3.1.85 | FASN | -
HMR_2240 | malonyl-[ACP] + nonanoyl-[ACP] → [ACP] + 3-oxoundecanoyl-[ACP] + CO2 | system | 2.3.1.85 | FASN | -
HMR_2241 | 3-oxoundecanoyl-[ACP] + H+ + NADPH → 3-hydroxyundecanoyl-[ACP] + NADP+ | system | 2.3.1.85 | FASN | -
HMR_2242 | 3-hydroxyundecanoyl-[ACP] → (2E)-undecenoyl-[ACP] + H2O | system | 2.3.1.85 | FASN | -
HMR_2243 | (2E)-undecenoyl-[ACP] + H+ + NADPH → NADP+ + undecanoyl-[ACP] | system | 2.3.1.85 | FASN | -
HMR_2244 | malonyl-[ACP] + undecanoyl-[ACP] → [ACP] + 3-oxotridecanoyl-[ACP] + CO2 | system | 2.3.1.85 | FASN | -
HMR_2245 | 3-oxotridecanoyl-[ACP] + H+ + NADPH → 3-hydroxytridecanoyl-[ACP] + NADP+ | system | 2.3.1.85 | FASN | -
HMR_2246 | 3-hydroxytridecanoyl-[ACP] → (2E)-tridecenoyl-[ACP] + H2O | system | 2.3.1.85 | FASN | -
HMR_2247 | (2E)-tridecenoyl-[ACP] + H+ + NADPH → NADP+ + tridecanoyl-[ACP] | system | 2.3.1.85 | FASN | -
HMR_2249 | malonyl-[ACP] + tridecanoyl-[ACP] → [ACP] + 3-oxopentadecanoyl-[ACP] + CO2 | system | 2.3.1.85 | FASN | -
HMR_2250 | 3-oxopentadecanoyl-[ACP] + H+ + NADPH → 3-hydroxypentadecanoyl-[ACP] + NADP+ | system | 2.3.1.85 | FASN | -
HMR_2251 | 3-hydroxypentadecanoyl-[ACP] → (2E)-pentadecenoyl-[ACP] + H2O | system | 2.3.1.85 | FASN | -
HMR_2252 | (2E)-pentadecenoyl-[ACP] + H+ + NADPH → NADP+ + pentadecanoyl-[ACP] | system | 2.3.1.85 | FASN | -
HMR_2254 | malonyl-[ACP] + pentadecanoyl-[ACP] → [ACP] + 3-oxoheptadecanoyl-[ACP] + CO2 | system | 2.3.1.85 | FASN | -
HMR_2255 | 3-oxoheptadecanoyl-[ACP] + H+ + NADPH → 3-hydroxyheptadecanoyl-[ACP] + NADP+ | system | 2.3.1.85 | FASN | -
HMR_2256 | 3-hydroxyheptadecanoyl-[ACP] → (2E)-heptadecenoyl-[ACP] + H2O | system | 2.3.1.85 | FASN | -
HMR_2257 | (2E)-heptadecenoyl-[ACP] + H+ + NADPH → heptadecanoyl-[ACP] + NADP+ | system | 2.3.1.85 | FASN | -

Subsystem: Fatty acid biosynthesis (odd-chain)